Lipoic acid metabolism in Vibrio vulnificus (strain YJ016)
Subsystem of Path2Models BMID000000141316, a genome-scale metabolic model of Vibrio vulnificus (strain YJ016). It holds 5 reactions and 2 genes.
The model assigns no subsystems; reactions are grouped by the KEGG pathway of their KEGG reaction, so a group may be only a fragment of its pathway. Arrows are two-way because the pipeline did not curate directions.

1. protein N6-(octanoyl)lysine:sulfur sulfurtransferase (MNXR60506_i), EC 2.8.1.8
   2 5'-deoxyadenosine + 2 L-methionine zwitterion + a [lipoyl-carrier protein] N6-lipoyl-L-lysine <=> 2 S-adenosyl-L-methionine + Protein N6-(octanoyl)lysine + 2 a sulfur acceptor  (intracellular)
   Genes: VV0900

2. octanoyl-[acp]:protein N6-octanoyltransferase (MNXR48828_i), EC 2.3.1.181
   apoprotein + octanoyl-[acyl-carrier protein] <=> Protein N6-(octanoyl)lysine + holo-[acyl-carrier protein]  (intracellular)
   Genes: VV0901

3. lipoyl-[acp]:protein N6-lipoyltransferase (MNXR60508_i), EC 2.3.1.181
   holo-[acyl-carrier protein] + a [lipoyl-carrier protein] N6-lipoyl-L-lysine <=> Lipoyl-[acp] + apoprotein  (intracellular)
   Genes: VV0901

4. octanoyl-[acp]:sulfur sulfurtransferase (MNXR60507_i), EC 2.8.1.8
   2 5'-deoxyadenosine + 2 L-methionine zwitterion + Lipoyl-[acp] <=> 2 S-adenosyl-L-methionine + 2 a sulfur acceptor + octanoyl-[acyl-carrier protein]  (intracellular)
   Genes: VV0900

5. ATP:lipoate adenylyltransferase (MNXR8719_i), EC 2.7.7.63
   H(+) + lipoate + ATP <=> diphosphate(3-) + lipoyl-AMP(1-)  (intracellular)